The Consensus Genome-Scale Metabolic Model of Yeast (hongzhonglu/digital_cell_course): Tryptophan metabolism
Organism: Saccharomyces cerevisiae S288C
14 reactions and 12 genes.

- H2O + indol-3-ylacetaldehyde + NAD => 2 H+ + indole-3-acetate + NADH in the mitochondrion. aldehyde dehydrogenase (indole-3-acetaldehyde, NAD) (EC 1.2.1.5), encoded by ALD4 [YOR374W]. KEGG R02678; MetaNetX MNXR95744.
- H2O + indol-3-ylacetaldehyde + NADP(+) => 2 H+ + indole-3-acetate + NADPH in the mitochondrion. aldehyde dehydrogenase (indole-3-acetaldehyde, NADP) (EC 1.2.1.5), encoded by ALD5 [YER073W] or ALD4 [YOR374W]. PMID 9675847. MetaNetX MNXR95746.
- H+ + indole-3-pyruvate => CO2 + indol-3-ylacetaldehyde in the cytoplasm. indole-3-pyruvate decarboxylase (EC 4.1.1.-, 4.1.1.1, 4.1.1.43, 4.1.1.74), encoded by PDC6 [YGR087C] or PDC1 [YLR044C] or PDC5 [YLR134W]. PMID 12902239. KEGG R01974; MetaNetX MNXR100837.
- H2O + indol-3-ylacetaldehyde + NADP(+) => 2 H+ + indole-3-acetate + NADPH in the cytoplasm. aldehyde dehydrogenase (indole-3-acetaldehyde, NADP) (EC 1.2.1.4), encoded by ALD6 [YPL061W]. MetaNetX MNXR95746.
- H2O + indol-3-ylacetaldehyde + NAD => 2 H+ + indole-3-acetate + NADH in the cytoplasm. Indole-3-acetaldehyde:NAD+ oxidoreductase (EC 1.2.1.3), encoded by HFD1 [YMR110C]. KEGG R02678; MetaNetX MNXR95744. added after new annotation (PR #142)
- L-tryptophan + oxygen => N-formyl-L-kynurenine in the cytoplasm. L-tryptophan:oxygen 2,3-oxidoreductase (decyclizing) (EC 1.13.11.52), encoded by BNA2 [YJR078W]. PMID 12062417. KEGG R00678; MetaNetX MNXR104944.
- H2O + N-formyl-L-kynurenine => formate + H+ + L-kynurenine in the cytoplasm. N-formyl-L-kynurenine amidohydrolase (EC 3.5.1.9), encoded by BNA7 [YDR428C]. PMID 18205391. KEGG R01959; MetaNetX MNXR99596.
- H2O + L-kynurenine => anthranilate + H+ + L-alanine in the cytoplasm. kynureninase (EC 3.7.1.3), encoded by BNA5 [YLR231C]. PMID 12062417. KEGG R00987; MetaNetX MNXR100946.
- H+ + L-kynurenine + NADPH + oxygen => 3-hydroxy-L-kynurenine + H2O + NADP(+) in the cytoplasm. kynurenine 3-monooxygenase (EC 1.14.13.9), encoded by BNA4 [YBL098W]. PMID 12062417. KEGG R01960; MetaNetX MNXR100947.
- 3-hydroxy-L-kynurenine + H2O => 3-hydroxyanthranilate + H+ + L-alanine in the cytoplasm. 3-hydroxy-L-kynurenine hydrolase (EC 3.7.1.3), encoded by BNA5 [YLR231C]. KEGG R02668; MetaNetX MNXR100656. model.S(601,40) curated (PR #222)
- 3-hydroxyanthranilate + oxygen => 2-amino-3-carboxymuconate-6-semialdehyde in the cytoplasm. 3-hydroxyanthranilate 3,4-dioxygenase (EC 1.13.11.6), encoded by BNA1 [YJR025C]. PMID 9539135. KEGG R02665; MetaNetX MNXR94889. KEGG ID curated (PR #220) | model.S(601,42) curated (PR #222)
- 2-amino-3-carboxymuconate-6-semialdehyde => H+ + H2O + quinolinate in the cytoplasm. spontaneous 2-amino-3-carboxymuconate-6-semialdehyde to quinolinate, no gene assigned. PMID 18205391. KEGG R04293; MetaNetX MNXR103396. model.S(601,849) curated (PR #222)
- 2 H+ + NADPH + kynurenic acid => H2O + NADP(+) + quinaldic acid in the cytoplasm. spontaneous kynurenic acid to quinaldic acid, no gene assigned. PMID 18205391. KEGG R03687; MetaNetX MNXR108341. MetaNetX ID curated (PR #220) | KEGG ID curated (PR #220) | model.S(951,848) curated (PR #222) | model.S(955,848) curated (PR #222) | model.S(610,848) curated (PR #222) | model.S(601,848) curated (PR #222)
- H2O + NAD + 5-Hydroxyindoleacetaldehyde <=> 2 H+ + NADH + 5-Hydroxyindoleacetate in the cytoplasm. 5-Hydroxyindoleacetaldehyde:NAD+ oxidoreductase (EC 1.2.1.3), encoded by HFD1 [YMR110C]. KEGG R04903; MetaNetX MNXR109205. added after new annotation (PR #142) | model.S(601,3662) curated (PR #222)